Glyoxylate and dicarboxylate metabolism in Salmonella enterica subsp enterica serovar Agona str SH11G1113
Subsystem of AGORA2 Salmonella enterica subsp enterica serovar Agona str SH11G1113, a genome-scale metabolic model of Salmonella enterica subsp enterica serovar Agona str SH11G1113, version 2.01. It holds 15 reactions and 40 genes.

1. 2-Hydroxy-3-oxoadipate glyoxylate-lyase (carboxylating)
   2-Hydroxy-3-oxoadipate + CO2 <-> 2-Oxoglutarate + glyoxylate + H+  (cytosol)
   Genes: F434_RS26225

2. glyoxalate carboligase, EC 4.1.1.47
   2 glyoxylate + H+ -> 2-Hydroxy-3-oxopropanoate + CO2  (cytosol)
   Genes: WP_001096868.1 or F434_RS28330

3. hydroxypyruvate isomerase, EC 5.3.1.22
   3-hydroxypyruvate <-> 2-Hydroxy-3-oxopropanoate  (cytosol)
   Genes: F434_RS38945 or F434_RS29525 or F434_RS28335 or WP_000943594.1

4. tartronate semialdehyde reductase irreversible
   2-Hydroxy-3-oxopropanoate + H+ + NADH -> D-glycerate + NAD+  (cytosol)
   Genes: (F434_RS43265 or WP_000178106.1 or F434_RS28340 or WP_000765815.1) or (WP_000178106.1 or WP_000765815.1 or F434_RS28340 or F434_RS43265)

5. Glycerate Kinase, EC 2.7.1.165, 2.7.1.31
   ATP + D-glycerate -> D-Glycerate 2-phosphate + ADP + H+  (cytosol)
   Genes: F434_RS37240 or F434_RS25525

6. tartronate semialdehyde reductase, NADP, EC 1.1.1.60
   2-Hydroxy-3-oxopropanoate + H+ + NADPH <-> D-glycerate + NADP+  (cytosol)
   Genes: (WP_000178106.1 or WP_000765815.1 or F434_RS28340 or F434_RS43265) or (WP_000178106.1 or F434_RS28340 or WP_000765815.1 or F434_RS43265)

7. Glyoxylate Oxidase
   glyoxylate + H2O + NAD+ -> 2 H+ + NADH + oxalate(2-)  (cytosol)
   Genes: WP_001097674.1 or WP_000153505.1 or WP_001075642.1 or WP_000985847.1 or F434_RS29185 or WP_000183988.1 or F434_RS37605

8. Glyoxylate synthase, reversible, EC 2.3.3.9
   CoA + H+ + L-malate <-> Acetyl-CoA + glyoxylate + H2O  (cytosol)
   Genes: 1263410.4.1089_44.peg

9. Glycolate dehydrogenase (NAD), EC 1.1.1.26
   glyoxylate + H+ + NADH -> glycolate + NAD+  (cytosol)
   Genes: (F434_RS24915 and F434_RS24915) or F434_RS24915

10. Glycolate Dehydrogenase (NADP), EC 1.1.1.79
   glyoxylate + H+ + NADPH -> glycolate + NADP+  (cytosol)
   Genes: F434_RS24915 and F434_RS24915

11. formamidase, EC 3.5.1.49
   Formamide + H2O -> Formate + Ammonium  (cytosol)

12. Formate Dehydrogenase, EC 1.2.1.2
   Formate + NAD+ -> CO2 + NADH  (cytosol)
   Genes: F434_RS36625 or (F434_RS0124065 or F434_RS0124060) or F434_RS36620 or (F434_RS0124025 or F434_RS0124020) or F434_RS35650 or F434_RS35645 or F434_RS35640

13. lacaldehyde reductase (S-propane-1,2-diol forming), EC 1.1.1.77
   H+ + (S)-lactaldehyde + NADH <-> (S)-propane-1,2-diol + NAD+  (cytosol)
   Genes: (F434_RS46415 or WP_000013562.1 or WP_000009261.1) or (WP_000009261.1 or F434_RS46415 or WP_000013562.1)

14. Phosphoglycolate Phosphatase, EC 3.1.3.18
   2-phosphonatoglycolate(3-) + H2O -> glycolate + phosphate  (cytosol)
   Genes: WP_000359652.1 or F434_RS33960

15. L(+)-tartrate dehydratase, EC 4.2.1.32
   L-tartrate -> H2O + Oxaloacetate  (cytosol)
   Genes: F434_RS34305 or (F434_RS34300 or F434_RS48655 or F434_RS38180)